Cardiolipin Biosynthesis CL(16:0/18:1(9Z)/20:1(13Z)/22:0) (SMP0081061, PW082077)

Organism: Arabidopsis thaliana
Category: Metabolite Pathway / Metabolic

Description:
Cardiolipin (CL) is an important component of the inner mitochondrial membrane, and it is essential for the optimal function of numerous enzymes that are involved in mitochondrial energy metabolism (Wikipedia). Cardiolipin biosynthesis occurs mainly in the mitochondria. All membrane-localized enzymes are coloured dark green in the image. First, dihydroxyacetone phosphate (or glycerone phosphate) from glycolysis is used by the chloroplastic enzyme glycerol-3-phosphate dehydrogenase [NAD(+)] to synthesize sn-glycerol 3-phosphate. Second, the mitochondrial enzyme glycerol-3-phosphate acyltransferase esterifies an acyl-group to the sn-1 position of sn-glycerol 3-phosphate to form 1-acyl-sn-glycerol 3-phosphate (lysophosphatidic acid or LPA). Third, the enzyme 1-acyl-sn-glycerol-3-phosphate acyltransferase converts LPA into phosphatidic acid (PA or 1,2-diacyl-sn-glycerol 3-phosphate) by esterifying an acyl-group to the sn-2 position of the glycerol backbone. PA is then transferred to the inner mitochondrial membrane to continue cardiolipin synthesis. Fourth, magnesium-dependent phosphatidate cytidylyltransferase catalyzes the conversion of PA into CDP-diacylglycerol. Fifth, CDP-diacylglycerol--glycerol-3-phosphate 3-phosphatidyltransferase synthesizes phosphatidylglycerophosphate (PGP). Sixth, phosphatidylglycerophosphatase and protein-tyrosine phosphatase dephosphorylates PGP to form phosphatidylglycerol (PG). Last, cardiolipin synthase catalyzes the synthesis of cardiolipin by transferring a phosphatidyl group from a second CDP-diacylglycerol to PG. It requires a divalent metal cation cofactor.

Reactions:
1. NADH + Dihydroxyacetone phosphate + Hydrogen Ion => NAD + Glycerol 3-phosphate; enzyme: Glycerol-3-phosphate dehydrogenase [NAD(+)], chloroplastic (DHAPRD)
2. Palmityl-CoA + Glycerol 3-phosphate => Coenzyme A + LPA(16:0/0:0); enzyme: glycerol-3-phosphate acyltransferase 1 (GPAT1)
3. Oleoyl-CoA + LPA(16:0/0:0) => Coenzyme A + PA(16:0/18:1(9Z)); enzyme: 1-acyl-sn-glycerol-3-phosphate acyltransferase 3 (LPAT3)
4. Transport: PA(16:0/18:1(9Z)) [Mitochondrial Outer Membrane] => PA(16:0/18:1(9Z)) [Mitochondrial Inner Membrane]
5. PA(16:0/18:1(9Z)) + Cytidine triphosphate => CDP-DG(16:0/18:1(9Z)) + Pyrophosphate; enzyme: Phosphatidate cytidylyltransferase 1 (CDS1); EC 2.7.7.41
6. CDP-DG(16:0/18:1(9Z)) + Glycerol 3-phosphate => Cytidine monophosphate + PGP(16:0/18:1(9Z)); enzyme: CDP-diacylglycerol--glycerol-3-phosphate 3-phosphatidyltransferase 1, chloroplastic (PGP1); EC 2.7.8.5
7. Water + PGP(16:0/18:1(9Z)) => PG(16:0/18:1(9Z)) + Phosphate; enzyme: Putative dual specificity protein phosphatase DSP8 (AT2G35680)
8. PG(16:0/18:1(9Z)) + CDP-DG(20:1(13Z)/22:0) => Cytidine monophosphate + CL(16:0/18:1(9Z)/20:1(13Z)/22:0); enzyme: Cardiolipin synthase (CMP-forming), mitochondrial (CLS)

Linked pathways:
Glycolysis via Dihydroxyacetone phosphate

Proteins:
Cardiolipin synthase (CMP-forming), mitochondrial (CLS, Q93YW7); Phosphatidate cytidylyltransferase 1 (CDS1, O04928); 1-acyl-sn-glycerol-3-phosphate acyltransferase 3 (LPAT3, Q9SYC8); Putative dual specificity protein phosphatase DSP8 (AT2G35680, Q9ZQP1); glycerol-3-phosphate acyltransferase 1 (GPAT1, Q9SHJ5); CDP-diacylglycerol--glycerol-3-phosphate 3-phosphatidyltransferase 1, chloroplastic (PGP1, O80952); Glycerol-3-phosphate dehydrogenase [NAD(+)] 1, chloroplastic (DHAPRD, Q9SCX9)

Metabolites:
CDP-DG(16:0/18:1(9Z)); CDP-DG(20:1(13Z)/22:0); CL(16:0/18:1(9Z)/20:1(13Z)/22:0); Coenzyme A; Cytidine monophosphate; Cytidine triphosphate; Dihydroxyacetone phosphate; Glycerol 3-phosphate; Hydrogen Ion; LPA(16:0/0:0); NAD; NADH; Oleoyl-CoA; PA(16:0/18:1(9Z)); PG(16:0/18:1(9Z)); PGP(16:0/18:1(9Z)); Palmityl-CoA; Phosphate; Pyrophosphate; Water

References:
PMID 22409430, PMID 22303259, PMID 9628582, PMID 27862469, PMID 14593172, PMID 12897259, PMID 11130712, PMID 14993207, PMID 9085581, PMID 12068104, PMID 10617197